AGORA2 Streptococcus agalactiae LMG 15091: Transport, extracellular (part 1 of 3)
Organism: Streptococcus agalactiae LMG 15091
459 reactions and 125 genes.

- 1-hydroxy S-ibuprofen-glucuronide [extracellular space] + H+ [extracellular space] -> 1-hydroxy S-ibuprofen-glucuronide [cytosol] + H+ [cytosol]. Glucuronate transport in via proton symport (in),1-hydroxy S-ibuprofen-glucuronide, no gene assigned.
- 1-hydroxy S-ibuprofen [cytosol] -> 1-hydroxy S-ibuprofen [extracellular space]. beta-glucuronidase reaction product export,1-hydroxy S-ibuprofen, no gene assigned.
- 1-OH-midazolam-glucuronide [extracellular space] + H+ [extracellular space] -> 1-OH-midazolam-glucuronide [cytosol] + H+ [cytosol]. Glucuronate transport in via proton symport 1-OH-midazolam-glucuronide, no gene assigned.
- 1-OH-midazolam [cytosol] -> 1-OH-midazolam [extracellular space]. beta-glucuronidase reaction product export 1-OH-midazolam, no gene assigned.
- 2-hydroxy-atorvastatin-acyl-glucuronide [extracellular space] + H+ [extracellular space] -> 2-hydroxy-atorvastatin-acyl-glucuronide [cytosol] + H+ [cytosol]. Glucuronate transport in via proton symport 2-hydroxy-atorvastatin-acyl-glucuronide, no gene assigned.
- 2-hydroxy-atorvastatin-acid / ortho-hydroxy-atorvastatin acid [cytosol] -> 2-hydroxy-atorvastatin-acid / ortho-hydroxy-atorvastatin acid [extracellular space]. beta-glucuronidase reaction product export 2-hydroxy-atorvastatin-acid / ortho-hydroxy-atorvastatin acid, no gene assigned.
- 2-hydroxy-atorvastatin-lactone-glucuronide [extracellular space] + H+ [extracellular space] -> 2-hydroxy-atorvastatin-lactone-glucuronide [cytosol] + H+ [cytosol]. Glucuronate transport in via proton symport 2-hydroxy-atorvastatin-lactone-glucuronide, no gene assigned.
- 2-hydroxy-atorvastatin-lactone / ortho-hydroxy-atorvastatin lactone [cytosol] -> 2-hydroxy-atorvastatin-lactone / ortho-hydroxy-atorvastatin lactone [extracellular space]. beta-glucuronidase reaction product export 2-hydroxy-atorvastatin-lactone / ortho-hydroxy-atorvastatin lactone, no gene assigned.
- 2-hydroxy S-ibuprofen-glucuronide [extracellular space] + H+ [extracellular space] -> 2-hydroxy S-ibuprofen-glucuronide [cytosol] + H+ [cytosol]. Glucuronate transport in via proton symport (in),2-hydroxy S-ibuprofen-glucuronide, no gene assigned.
- 2-hydroxy-S-ibuprofen [cytosol] -> 2-hydroxy-S-ibuprofen [extracellular space]. beta-glucuronidase reaction product export,2-hydroxy-S-ibuprofen, no gene assigned.
- 2-Hydroxy Carbamazepine Glucuronide [extracellular space] + H+ [extracellular space] -> 2-Hydroxy Carbamazepine Glucuronide [cytosol] + H+ [cytosol]. Glucuronate transport in via proton symport 2-Hydroxy Carbamazepine Glucuronide, no gene assigned.
- 2-Hydroxycarbamazepine [cytosol] -> 2-Hydroxycarbamazepine [extracellular space]. beta-glucuronidase reaction product export 2-Hydroxycarbamazepine, no gene assigned.
- 2-Hydroxymetronidazole Glucuronide [extracellular space] + H+ [extracellular space] -> 2-Hydroxymetronidazole Glucuronide [cytosol] + H+ [cytosol]. Glucuronate transport in via proton symport 2-Hydroxymetronidazole Glucuronide, no gene assigned.
- 2-Hydroxymetronidazole [cytosol] -> 2-Hydroxymetronidazole [extracellular space]. beta-glucuronidase reaction product export 2-Hydroxymetronidazole, no gene assigned.
- 3-hydroxy S-ibuprofen-glucuronide [extracellular space] + H+ [extracellular space] -> 3-hydroxy S-ibuprofen-glucuronide [cytosol] + H+ [cytosol]. Glucuronate transport in via proton symport (in),3-hydroxy S-ibuprofen-glucuronide, no gene assigned.
- 3-hydroxy S-ibuprofen [cytosol] -> 3-hydroxy S-ibuprofen [extracellular space]. beta-glucuronidase reaction product export,3-hydroxy S-ibuprofen, no gene assigned.
- 3-methoxy-acetaminophen [cytosol] -> 3-methoxy-acetaminophen [extracellular space]. beta-glucuronidase reaction product export 3-methoxy-acetaminophen, no gene assigned.
- 3-Hydroxy Carbamazepine Glucuronide [extracellular space] + H+ [extracellular space] -> 3-Hydroxy Carbamazepine Glucuronide [cytosol] + H+ [cytosol]. Glucuronate transport in via proton symport 3-Hydroxy Carbamazepine Glucuronide, no gene assigned.
- 3-Hydroxycarbamazepine [cytosol] -> 3-Hydroxycarbamazepine [extracellular space]. beta-glucuronidase reaction product export 3-Hydroxycarbamazepine, no gene assigned.
- 3-Hydroxydesloratadine Glucuronide [extracellular space] + H+ [extracellular space] -> 3-Hydroxydesloratadine Glucuronide [cytosol] + H+ [cytosol]. Glucuronate transport in via proton symport 3-Hydroxydesloratadine Glucuronide, no gene assigned.
- 3-Hydroxydesloratadine [cytosol] -> 3-Hydroxydesloratadine [extracellular space]. beta-glucuronidase reaction product export 3-Hydroxydesloratadine, no gene assigned.
- 3-Hydroxy N-Desethylamiodarone Glucuronide (3-Hydroxy_MDEA_Glc) (M15) [extracellular space] + H+ [extracellular space] -> 3-Hydroxy N-Desethylamiodarone Glucuronide (3-Hydroxy_MDEA_Glc) (M15) [cytosol] + H+ [cytosol]. Glucuronate transport in via proton symport 3-Hydroxy N-Desethylamiodarone Glucuronide (3-Hydroxy_MDEA_Glc) (M15), no gene assigned.
- 3-Hydroxy N-Desethylamiodarone (3-Hydroxy_MDEA) (M8) [cytosol] -> 3-Hydroxy N-Desethylamiodarone (3-Hydroxy_MDEA) (M8) [extracellular space]. beta-glucuronidase reaction product export 3-Hydroxy N-Desethylamiodarone (3-Hydroxy_MDEA) (M8), no gene assigned.
- 3-Hydroxymorphinan O-Glucuronide [extracellular space] + H+ [extracellular space] -> 3-Hydroxymorphinan O-Glucuronide [cytosol] + H+ [cytosol]. Glucuronate transport in via proton symport 3-Hydroxymorphinan O-Glucuronide, no gene assigned.
- 3-Hydroxymorphinan [cytosol] -> 3-Hydroxymorphinan [extracellular space]. beta-glucuronidase reaction product export 3-Hydroxymorphinan, no gene assigned.
- 4-Dehydroxytempol 1-O-Glucuronide [extracellular space] + H+ [extracellular space] -> 4-Dehydroxytempol 1-O-Glucuronide [cytosol] + H+ [cytosol]. Glucuronate transport in via proton symport 4-Dehydroxytempol 1-O-Glucuronide, no gene assigned.
- 4-Dehydroxytempol [cytosol] -> 4-Dehydroxytempol [extracellular space]. beta-glucuronidase reaction product export 4-Dehydroxytempol, no gene assigned.
- 4-OH-midazolam-glucuronide [extracellular space] + H+ [extracellular space] -> 4-OH-midazolam-glucuronide [cytosol] + H+ [cytosol]. Glucuronate transport in via proton symport 4-OH-midazolam-glucuronide, no gene assigned.
- 4-OH-midazolam [cytosol] -> 4-OH-midazolam [extracellular space]. beta-glucuronidase reaction product export 4-OH-midazolam, no gene assigned.
- 4-Hydroxydiclofenac Glucuronide [extracellular space] + H+ [extracellular space] -> 4-Hydroxydiclofenac Glucuronide [cytosol] + H+ [cytosol]. Glucuronate transport in via proton symport 4-Hydroxydiclofenac Glucuronide, no gene assigned.
- 4-Hydroxydiclofenac [cytosol] -> 4-Hydroxydiclofenac [extracellular space]. beta-glucuronidase reaction product export 4-Hydroxydiclofenac, no gene assigned.
- 4-Hydroxybenzyl Ketoprofen Glucuronide [extracellular space] + H+ [extracellular space] -> 4-Hydroxybenzyl Ketoprofen Glucuronide [cytosol] + H+ [cytosol]. Glucuronate transport in via proton symport 4-Hydroxybenzyl Ketoprofen Glucuronide, no gene assigned.
- 4-Hydroxybenzyl Ketoprofen [cytosol] -> 4-Hydroxybenzyl Ketoprofen [extracellular space]. beta-glucuronidase reaction product export 4-Hydroxybenzyl Ketoprofen, no gene assigned.
- 4-Hydroxy Levamisole Glucuronide [extracellular space] + H+ [extracellular space] -> 4-Hydroxy Levamisole Glucuronide [cytosol] + H+ [cytosol]. Glucuronate transport in via proton symport 4-Hydroxy Levamisole Glucuronide, no gene assigned.
- 4-Hydroxy Levamisole (M1) [cytosol] -> 4-Hydroxy Levamisole (M1) [extracellular space]. beta-glucuronidase reaction product export 4-Hydroxy Levamisole (M1), no gene assigned.
- 4-Hydroxymethamphetamine Glucuronide [extracellular space] + H+ [extracellular space] -> 4-Hydroxymethamphetamine Glucuronide [cytosol] + H+ [cytosol]. Glucuronate transport in via proton symport 4-Hydroxymethamphetamine Glucuronide, no gene assigned.
- 4-Hydroxymethamphetamine [cytosol] -> 4-Hydroxymethamphetamine [extracellular space]. beta-glucuronidase reaction product export 4-Hydroxymethamphetamine, no gene assigned.
- 4-Hydroxypropranolol Glucuronide [extracellular space] + H+ [extracellular space] -> 4-Hydroxypropranolol Glucuronide [cytosol] + H+ [cytosol]. Glucuronate transport in via proton symport 4-Hydroxypropranolol Glucuronide, no gene assigned.
- 4-Hydroxypropanolol [cytosol] -> 4-Hydroxypropanolol [extracellular space]. beta-glucuronidase reaction product export 4-Hydroxypropanolol, no gene assigned.
- 4-Hydroxy Triazolam Glucuronide [extracellular space] + H+ [extracellular space] -> 4-Hydroxy Triazolam Glucuronide [cytosol] + H+ [cytosol]. Glucuronate transport in via proton symport 4-Hydroxy Triazolam Glucuronide, no gene assigned.
- 4-Hydroxytriazolam [cytosol] -> 4-Hydroxytriazolam [extracellular space]. beta-glucuronidase reaction product export 4-Hydroxytriazolam, no gene assigned.
- 4-Hydroxyvoriconazole Glucuronide [extracellular space] + H+ [extracellular space] -> 4-Hydroxyvoriconazole Glucuronide [cytosol] + H+ [cytosol]. Glucuronate transport in via proton symport 4-Hydroxyvoriconazole Glucuronide, no gene assigned.
- 4-Hydroxyvoriconazole [cytosol] -> 4-Hydroxyvoriconazole [extracellular space]. beta-glucuronidase reaction product export 4-Hydroxyvoriconazole, no gene assigned.
- 5-hydroxy-fluvastatin-glucuronide [extracellular space] + H+ [extracellular space] -> 5-hydroxy-fluvastatin-glucuronide [cytosol] + H+ [cytosol]. Glucuronate transport in via proton symport 5-hydroxy-fluvastatin-glucuronide, no gene assigned.
- 5-hydroxy-fluvastatin [cytosol] -> 5-hydroxy-fluvastatin [extracellular space]. beta-glucuronidase reaction product export 5-hydroxy-fluvastatin, no gene assigned.
- 5-Hydroxy-Sulfapyridine-O-Glucuronide [extracellular space] + H+ [extracellular space] -> 5-Hydroxy-Sulfapyridine-O-Glucuronide [cytosol] + H+ [cytosol]. Glucuronate transport in via proton symport 5-Hydroxy-Sulfapyridine-O-Glucuronide, no gene assigned.
- 5-Hydroxy-Sulfapyridine [cytosol] -> 5-Hydroxy-Sulfapyridine [extracellular space]. beta-glucuronidase reaction product export 5-Hydroxy-Sulfapyridine, no gene assigned.
- 6-beta-OH-gliclazide-glucuronide [extracellular space] + H+ [extracellular space] -> 6-beta-OH-gliclazide-glucuronide [cytosol] + H+ [cytosol]. Glucuronate transport in via proton symport 6-beta-OH-gliclazide-glucuronide, no gene assigned.
- 6-beta-OH-gliclazide [cytosol] -> 6-beta-OH-gliclazide [extracellular space]. beta-glucuronidase reaction product export 6-beta-OH-gliclazide, no gene assigned.
- 6-hydroxy-fluvastatin-glucuronide [extracellular space] + H+ [extracellular space] -> 6-hydroxy-fluvastatin-glucuronide [cytosol] + H+ [cytosol]. Glucuronate transport in via proton symport 6-hydroxy-fluvastatin-glucuronide, no gene assigned.
- 6-hydroxy-fluvastatin [cytosol] -> 6-hydroxy-fluvastatin [extracellular space]. beta-glucuronidase reaction product export 6-hydroxy-fluvastatin, no gene assigned.
- 7-beta-OH-gliclazide-glucuronide [extracellular space] + H+ [extracellular space] -> 7-beta-OH-gliclazide-glucuronide [cytosol] + H+ [cytosol]. Glucuronate transport in via proton symport (in),7-beta-OH-gliclazide-glucuronide, no gene assigned.
- 7-beta-OH-gliclazide [cytosol] -> 7-beta-OH-gliclazide [extracellular space]. beta-glucuronidase reaction product export,7-beta-OH-gliclazide, no gene assigned.
- 7-hydroxy-Efavirenz Glucuronide [extracellular space] + H+ [extracellular space] -> 7-hydroxy-Efavirenz Glucuronide [cytosol] + H+ [cytosol]. Glucuronate transport in via proton symport 7-hydroxy-Efavirenz Glucuronide, no gene assigned.
- 7-hydroxy-Efavirenz [cytosol] -> 7-hydroxy-Efavirenz [extracellular space]. beta-glucuronidase reaction product export 7-hydroxy-Efavirenz, no gene assigned.
- 8,14-Dihydroxyefavirenz Glucuronide [extracellular space] + H+ [extracellular space] -> 8,14-Dihydroxyefavirenz Glucuronide [cytosol] + H+ [cytosol]. Glucuronate transport in via proton symport 8 14-Dihydroxyefavirenz Glucuronide, no gene assigned.
- 8,14-Dihydroxyefavirenz [cytosol] -> 8,14-Dihydroxyefavirenz [extracellular space]. beta-glucuronidase reaction product export 8 14-Dihydroxyefavirenz, no gene assigned.
- 8-hydroxy-Efavirenz Glucuronide [extracellular space] + H+ [extracellular space] -> 8-hydroxy-Efavirenz Glucuronide [cytosol] + H+ [cytosol]. Glucuronate transport in via proton symport 8-hydroxy-Efavirenz Glucuronide, no gene assigned.
- 8-hydroxy-Efavirenz [cytosol] -> 8-hydroxy-Efavirenz [extracellular space]. beta-glucuronidase reaction product export 8-hydroxy-Efavirenz, no gene assigned.
- Acetaldehyde [extracellular space] <-> Acetaldehyde [cytosol]. Acetaldehyde Reversible Transport, no gene assigned.
- N-acetyl-D-glucosamine [extracellular space] + H+ [extracellular space] -> N-acetyl-D-glucosamine [cytosol] + H+ [cytosol]. N-acetylglucosamine transport via proton symport irreversible, no gene assigned.
- N-acetyl-D-glucosamine [extracellular space] + Phosphoenolpyruvate [cytosol] -> N-acetyl-D-glucosamine 6-phosphate(2-) [cytosol] + Pyruvate [cytosol]. N-Acetyl-D-glucosamine transport via PEP:Pyr PTS (EC 2.7.1.69), encoded by SAG0087_RS117380 and unknown genes.
- Acetaminophen glucuronide [extracellular space] + H+ [extracellular space] -> Acetaminophen glucuronide [cytosol] + H+ [cytosol]. Glucuronate transport in via proton symport Acetaminophen glucuronide, no gene assigned.
- Acetaminophen Glucuronide [extracellular space] + H+ [extracellular space] -> Acetaminophen Glucuronide [cytosol] + H+ [cytosol]. Glucuronate transport in via proton symport Acetaminophen Glucuronide, no gene assigned.
- acetaminophen/ paracetamol [cytosol] -> acetaminophen/ paracetamol [extracellular space]. beta-glucuronidase reaction product export Acetaminophen, no gene assigned.
- N-acetylneuraminate [extracellular space] + ATP [cytosol] + H2O [cytosol] -> N-acetylneuraminate [cytosol] + ADP [cytosol] + H+ [cytosol] + phosphate [cytosol]. N-acetylneuraminic acid uptake via ABC transporter, no gene assigned.
- (R)-Acetoin [extracellular space] <-> (R)-Acetoin [cytosol]. R acetoin diffusion, no gene assigned.
- Acetyl 4-Aminobenzoylglycine Glucuronide [extracellular space] + H+ [extracellular space] -> Acetyl 4-Aminobenzoylglycine Glucuronide [cytosol] + H+ [cytosol]. Glucuronate transport in via proton symport Acetyl 4-Aminobenzoylglycine Glucuronide, no gene assigned.
- Acetyl 4-Aminobenzoylglycine [cytosol] -> Acetyl 4-Aminobenzoylglycine [extracellular space]. beta-glucuronidase reaction product export Acetyl 4-Aminobenzoylglycine, no gene assigned.
- Acetate [extracellular space] <-> Acetate [cytosol]. acetate transporter, no gene assigned.
- Adenosylcobalamin [extracellular space] + ATP [cytosol] + H2O [cytosol] -> Adenosylcobalamin [cytosol] + ADP [cytosol] + H+ [cytosol] + phosphate [cytosol]. Adenosylcobalamin transport via ABC system, encoded by 1154820.3.733_58.peg.
- L-alanyl-L-aspartate [extracellular space] + ATP [cytosol] + H2O [cytosol] -> ADP [cytosol] + L-alanyl-L-aspartate [cytosol] + H+ [cytosol] + phosphate [cytosol]. L-alanyl-L-aspartate transport via ABC system, encoded by SAG0087_RS119205 or (SAG0087_RS119215 or SAG0087_RS116005) or (SAG0087_RS116010 or SAG0087_RS119210) or (SAG0087_RS112030 or SAG0087_RS119225).
- L-alanyl-L-glutamine [extracellular space] + ATP [cytosol] + H2O [cytosol] -> ADP [cytosol] + L-alanyl-L-glutamine [cytosol] + H+ [cytosol] + phosphate [cytosol]. L-alanyl-L-glutamine transport via ABC system, encoded by SAG0087_RS119205 or (SAG0087_RS116005 or SAG0087_RS119215) or (SAG0087_RS119210 or SAG0087_RS116010) or (SAG0087_RS112030 or SAG0087_RS119225).
- L-alanyl-L-glutamate [extracellular space] + ATP [cytosol] + H2O [cytosol] -> ADP [cytosol] + L-alanyl-L-glutamate [cytosol] + H+ [cytosol] + phosphate [cytosol]. L-alanyl-L-glutamate transport via ABC system, encoded by SAG0087_RS119205 or (SAG0087_RS119215 or SAG0087_RS116005) or (SAG0087_RS116010 or SAG0087_RS119210) or (SAG0087_RS112030 or SAG0087_RS119225).
- L-alanylglycine [extracellular space] + ATP [cytosol] + H2O [cytosol] -> ADP [cytosol] + L-alanylglycine [cytosol] + H+ [cytosol] + phosphate [cytosol]. L-alanylglycine transport via ABC system, encoded by SAG0087_RS119205 or (SAG0087_RS116005 or SAG0087_RS119215) or (SAG0087_RS119210 or SAG0087_RS116010) or (SAG0087_RS112030 or SAG0087_RS119225).
- L-alanyl-L-histidine [extracellular space] + ATP [cytosol] + H2O [cytosol] -> ADP [cytosol] + L-alanyl-L-histidine [cytosol] + H+ [cytosol] + phosphate [cytosol]. L-alanyl-L-histidine transport via ABC system, encoded by SAG0087_RS119205 or (SAG0087_RS119215 or SAG0087_RS116005) or (SAG0087_RS116010 or SAG0087_RS119210) or (SAG0087_RS119225 or SAG0087_RS112030).
- L-alanyl-L-leucine [extracellular space] + ATP [cytosol] + H2O [cytosol] -> ADP [cytosol] + L-alanyl-L-leucine [cytosol] + H+ [cytosol] + phosphate [cytosol]. L-alanyl-L-leucine transport via ABC system, encoded by SAG0087_RS119205 or (SAG0087_RS119215 or SAG0087_RS116005) or (SAG0087_RS116010 or SAG0087_RS119210) or (SAG0087_RS112030 or SAG0087_RS119225).
- L-alanyl-L-threonine [extracellular space] + ATP [cytosol] + H2O [cytosol] -> ADP [cytosol] + L-alanyl-L-threonine [cytosol] + H+ [cytosol] + phosphate [cytosol]. L-alanyl-L-threonine transport via ABC system, encoded by SAG0087_RS119205 or (SAG0087_RS116005 or SAG0087_RS119215) or (SAG0087_RS116010 or SAG0087_RS119210) or (SAG0087_RS119225 or SAG0087_RS112030).
- L-alanine [extracellular space] + H+ [extracellular space] <-> L-alanine [cytosol] + H+ [cytosol]. L-Alanine Reversible Transport via Proton Symport, no gene assigned.
- 4-Hydroxyalprazolam Glucuronide [extracellular space] + H+ [extracellular space] -> 4-Hydroxyalprazolam Glucuronide [cytosol] + H+ [cytosol]. Glucuronate transport in via proton symport 4-Hydroxyalprazolam Glucuronide, no gene assigned.
- 4-Hydroxyalprazolam [cytosol] -> 4-Hydroxyalprazolam [extracellular space]. beta-glucuronidase reaction product export 4-Hydroxyalprazolam, no gene assigned.
- Alpha-Hydroxyalprazolam Glucuronide [extracellular space] + H+ [extracellular space] -> Alpha-Hydroxyalprazolam Glucuronide [cytosol] + H+ [cytosol]. Glucuronate transport in via proton symport Alpha-Hydroxyalprazolam Glucuronide, no gene assigned.
- Alpha-Hydroxyalprazolam [cytosol] -> Alpha-Hydroxyalprazolam [extracellular space]. beta-glucuronidase reaction product export Alpha-Hydroxyalprazolam, no gene assigned.
- Desmethylalfentanil Glucuronide (AM14 Glucuronide) [extracellular space] + H+ [extracellular space] -> Desmethylalfentanil Glucuronide (AM14 Glucuronide) [cytosol] + H+ [cytosol]. Glucuronate transport in via proton symport Desmethylalfentanil Glucuronide (AM14 Glucuronide), no gene assigned.
- Desmethylalfentanil (AM14) [cytosol] -> Desmethylalfentanil (AM14) [extracellular space]. beta-glucuronidase reaction product export Desmethylalfentanil (AM14), no gene assigned.
- AM1c (cyclosporine) [cytosol] -> AM1c (cyclosporine) [extracellular space]. beta-glucuronidase reaction product export AM1c (cyclosporine), no gene assigned.
- AM1c-glucuronide (cyclosporine) [extracellular space] + H+ [extracellular space] -> AM1c-glucuronide (cyclosporine) [cytosol] + H+ [cytosol]. Glucuronate transport in via proton symport AM1c-glucuronide (cyclosporine), no gene assigned.
- N-(4-Hydroxyphenyl)Propanamide Glucuronide (AM5 Glucuronide) [extracellular space] + H+ [extracellular space] -> N-(4-Hydroxyphenyl)Propanamide Glucuronide (AM5 Glucuronide) [cytosol] + H+ [cytosol]. Glucuronate transport in via proton symport N-(4-Hydroxyphenyl)Propanamide Glucuronide (AM5 Glucuronide), no gene assigned.
- N-(4-Hydroxyphenyl)Propanamide (AM5) [cytosol] -> N-(4-Hydroxyphenyl)Propanamide (AM5) [extracellular space]. beta-glucuronidase reaction product export N-(4-Hydroxyphenyl)Propanamide (AM5), no gene assigned.
- Desmethylnoralfentanil Glucuronide (AM6 Glucuronide) [extracellular space] + H+ [extracellular space] -> Desmethylnoralfentanil Glucuronide (AM6 Glucuronide) [cytosol] + H+ [cytosol]. Glucuronate transport in via proton symport Desmethylnoralfentanil Glucuronide (AM6 Glucuronide), no gene assigned.
- Desmethylnoralfentanil (AM6) [cytosol] -> Desmethylnoralfentanil (AM6) [extracellular space]. beta-glucuronidase reaction product export Desmethylnoralfentanil (AM6), no gene assigned.
- Carboxylamiodarone Glucuronide (M19) [extracellular space] + H+ [extracellular space] -> Carboxylamiodarone Glucuronide (M19) [cytosol] + H+ [cytosol]. Glucuronate transport in via proton symport Carboxylamiodarone Glucuronide (M19), no gene assigned.
- Carboxylamiodarone (M12) [cytosol] -> Carboxylamiodarone (M12) [extracellular space]. beta-glucuronidase reaction product export Carboxylamiodarone (M12), no gene assigned.
- Amiodarone Glucuronide (M16) [extracellular space] + H+ [extracellular space] -> Amiodarone Glucuronide (M16) [cytosol] + H+ [cytosol]. Glucuronate transport in via proton symport Amiodarone Glucuronide (M16), no gene assigned.
- Amiodarone [cytosol] -> Amiodarone [extracellular space]. beta-glucuronidase reaction product export Amiodarone, no gene assigned.
- Amantadine M6 Glucuronide [extracellular space] + H+ [extracellular space] -> Amantadine M6 Glucuronide [cytosol] + H+ [cytosol]. Glucuronate transport in via proton symport Amantadine M6 Glucuronide, no gene assigned.
- Oxidation Product Of M3 M6 [cytosol] -> Oxidation Product Of M3 M6 [extracellular space]. beta-glucuronidase reaction product export Oxidation Product Of M3 M6, no gene assigned.
- 4-Aminobenzoylglycine Glucuronide [extracellular space] + H+ [extracellular space] -> 4-Aminobenzoylglycine Glucuronide [cytosol] + H+ [cytosol]. Glucuronate transport in via proton symport 4-Aminobenzoylglycine Glucuronide, no gene assigned.
- 4-Aminobenzoylglycine [cytosol] -> 4-Aminobenzoylglycine [extracellular space]. beta-glucuronidase reaction product export 4-Aminobenzoylglycine, no gene assigned.
- Arbutin [extracellular space] + Phosphoenolpyruvate [cytosol] -> Arbutin 6-phosphate [cytosol] + Pyruvate [cytosol]. arbutin transport via PEP:Pyr PTS, encoded by SAG0087_RS117535 and SAG0087_RS117535 and unknown gene and SAG0087_RS117380 and SAG0087_RS117535.
- L-arabinose [extracellular space] + ATP [cytosol] + H2O [cytosol] -> ADP [cytosol] + L-arabinose [cytosol] + H+ [cytosol] + phosphate [cytosol]. L-arabinose transport via ABC system (EC 3.6.3.17), encoded by SAG0087_RS116205.
- L-arginine [extracellular space] + ATP [cytosol] + H2O [cytosol] -> ADP [cytosol] + L-arginine [cytosol] + H+ [cytosol] + phosphate [cytosol]. L-arginine transport via ABC system (EC 3.6.3.21), encoded by 1154820.3.396_30.peg.
- L-arginine [extracellular space] + Ornithine [cytosol] <-> L-arginine [cytosol] + Ornithine [extracellular space]. Y+Lat2 Utilized Transport, encoded by 1154820.3.476.peg or 1154820.3.545.peg.
- L-arginine [extracellular space] + H+ [extracellular space] -> L-arginine [cytosol] + H+ [cytosol]. L arginine transport in via proton symport, no gene assigned.
- Arsenobetaine [extracellular space] + ATP [cytosol] + H2O [cytosol] -> ADP [cytosol] + Arsenobetaine [cytosol] + H+ [cytosol] + phosphate [cytosol]. arsenobetaine transport in via ABC system, encoded by SAG0087_RS116580 and SAG0087_RS116575 and SAG0087_RS116580.
- L-aspartate [extracellular space] + H+ [extracellular space] <-> L-aspartate [cytosol] + H+ [cytosol]. L-aspartate reversible transport via proton symport, no gene assigned.
- atorvastatin-acid [cytosol] -> atorvastatin-acid [extracellular space]. beta-glucuronidase reaction product export atorvastatin-acid, no gene assigned.
- atorvastatin-acyl-glucuronide / G2 [extracellular space] + H+ [extracellular space] -> atorvastatin-acyl-glucuronide / G2 [cytosol] + H+ [cytosol]. Glucuronate transport in via proton symport atorvastatin-acyl-glucuronide / G2, no gene assigned.
- atorvastatin-ether-glucuronide -G1 [extracellular space] + H+ [extracellular space] -> atorvastatin-ether-glucuronide -G1 [cytosol] + H+ [cytosol]. Glucuronate transport in via proton symport atorvastatin-ether-glucuronide -G1, no gene assigned.
- atorvastatin-lactone-ether-glucuronide / G3 [extracellular space] + H+ [extracellular space] -> atorvastatin-lactone-ether-glucuronide / G3 [cytosol] + H+ [cytosol]. Glucuronate transport in via proton symport atorvastatin-lactone-ether-glucuronide / G3, no gene assigned.
- atorvastatin-lactone [cytosol] -> atorvastatin-lactone [extracellular space]. beta-glucuronidase reaction product export atorvastatin-lactone, no gene assigned.
- Bis-(P-Hydroxy-Phenyl)-Pyridyl-2-Methane Glucuronide [extracellular space] + H+ [extracellular space] -> Bis-(P-Hydroxy-Phenyl)-Pyridyl-2-Methane Glucuronide [cytosol] + H+ [cytosol]. Glucuronate transport in via proton symport Bis-(P-Hydroxy-Phenyl)-Pyridyl-2-Methane Glucuronide, no gene assigned.
- (Bis-(P-Hydroxyphenyl)-Pyridyl-2-Methane [cytosol] -> (Bis-(P-Hydroxyphenyl)-Pyridyl-2-Methane [extracellular space]. beta-glucuronidase reaction product export (Bis-(P-Hydroxyphenyl)-Pyridyl-2-Methane, no gene assigned.
- BILR 355 [cytosol] -> BILR 355 [extracellular space]. beta-glucuronidase reaction product export BILR 355, no gene assigned.
- BILR M10 [extracellular space] + H+ [extracellular space] -> BILR M10 [cytosol] + H+ [cytosol]. Glucuronate transport in via proton symport BILR M10, no gene assigned.
- BILR M12 [extracellular space] + H+ [extracellular space] -> BILR M12 [cytosol] + H+ [cytosol]. Glucuronate transport in via proton symport BILR M12, no gene assigned.
- BILR M14 [cytosol] -> BILR M14 [extracellular space]. beta-glucuronidase reaction product export BILR M14, no gene assigned.
- BILR M15 [extracellular space] + H+ [extracellular space] -> BILR M15 [cytosol] + H+ [cytosol]. Glucuronate transport in via proton symport BILR M15, no gene assigned.
- BILR M16 [extracellular space] + H+ [extracellular space] -> BILR M16 [cytosol] + H+ [cytosol]. Glucuronate transport in via proton symport BILR M16, no gene assigned.
- BILR M7 [cytosol] -> BILR M7 [extracellular space]. beta-glucuronidase reaction product export BILR M7, no gene assigned.
- Bosentan Glucuronide [extracellular space] + H+ [extracellular space] -> Bosentan Glucuronide [cytosol] + H+ [cytosol]. Glucuronate transport in via proton symport Bosentan Glucuronide, no gene assigned.
- Bosentan [cytosol] -> Bosentan [extracellular space]. beta-glucuronidase reaction product export Bosentan, no gene assigned.
- ATP [cytosol] + Biotin [extracellular space] + H2O [cytosol] -> ADP [cytosol] + Biotin [cytosol] + H+ [cytosol] + phosphate [cytosol]. Biotin transport via ABC system, encoded by 1154820.3.1726_16.peg or 1154820.3.223_16.peg.
- Benzoic Acid Glucuronide [extracellular space] + H+ [extracellular space] -> Benzoic Acid Glucuronide [cytosol] + H+ [cytosol]. Glucuronate transport in via proton symport Benzoic Acid Glucuronide, no gene assigned.
- benzoate [cytosol] -> benzoate [extracellular space]. beta-glucuronidase reaction product export Benzoate, no gene assigned.
- S-carboxy ibuprofen glucuronide [extracellular space] + H+ [extracellular space] -> S-carboxy ibuprofen glucuronide [cytosol] + H+ [cytosol]. Glucuronate transport in via proton symport (in),S-carboxy ibuprofen glucuronide, no gene assigned.
- S-carboxy ibuprofen [cytosol] -> S-carboxy ibuprofen [extracellular space]. beta-glucuronidase reaction product export,S-carboxy ibuprofen, no gene assigned.
- calcium(2+) [extracellular space] + H+ [cytosol] -> calcium(2+) [cytosol] + H+ [extracellular space]. Calcium transport via proton antiport, irreversible, no gene assigned.
- Carbamazepine Glucuronide [extracellular space] + H+ [extracellular space] -> Carbamazepine Glucuronide [cytosol] + H+ [cytosol]. Glucuronate transport in via proton symport Carbamazepine Glucuronide, no gene assigned.
- Carbamazepine [cytosol] -> Carbamazepine [extracellular space]. beta-glucuronidase reaction product export Carbamazepine, no gene assigned.
- CD6168 Glucuronide [extracellular space] + H+ [extracellular space] -> CD6168 Glucuronide [cytosol] + H+ [cytosol]. Glucuronate transport in via proton symport CD6168 Glucuronide, no gene assigned.
- CD6168 [cytosol] -> CD6168 [extracellular space]. beta-glucuronidase reaction product export CD6168, no gene assigned.
- cellobiose [extracellular space] + Phosphoenolpyruvate [cytosol] -> 6-Phospho-beta-D-glucosyl-(1,4)-D-glucose [cytosol] + Pyruvate [cytosol]. cellobiose transport via PEPPyr PTS, encoded by (SAG0087_RS113070 and SAG0087_RS113060) or SAG0087_RS113065.
- ATP [cytosol] + L-cysteinylglycine [extracellular space] + H2O [cytosol] -> ADP [cytosol] + L-cysteinylglycine [cytosol] + H+ [cytosol] + phosphate [cytosol]. L-cysteinylglycine transport via ABC system, encoded by SAG0087_RS119205 or (SAG0087_RS119215 or SAG0087_RS116005) or (SAG0087_RS116010 or SAG0087_RS119210) or (SAG0087_RS112030 or SAG0087_RS119225).
- Chloramphenicol 3-Glucuronide [extracellular space] + H+ [extracellular space] -> Chloramphenicol 3-Glucuronide [cytosol] + H+ [cytosol]. Glucuronate transport in via proton symport Chloramphenicol 3-Glucuronide, no gene assigned.
- Chloramphenicol [cytosol] -> Chloramphenicol [extracellular space]. beta-glucuronidase reaction product export Chloramphenicol, no gene assigned.
- ATP [cytosol] + Choline [extracellular space] + H2O [cytosol] -> ADP [cytosol] + Choline [cytosol] + H+ [cytosol] + phosphate [cytosol]. choline transport via ABC system, encoded by SAG0087_RS118270 and SAG0087_RS118255 and SAG0087_RS118265 and SAG0087_RS118260.
- ATP [cytosol] + Choline sulfate [extracellular space] + H2O [cytosol] -> ADP [cytosol] + Choline sulfate [cytosol] + H+ [cytosol] + phosphate [cytosol]. Choline ABC transport, encoded by SAG0087_RS118260 and SAG0087_RS118265 and SAG0087_RS118270 and SAG0087_RS118255.
- Carboxycelecoxib Glucuronide [extracellular space] + H+ [extracellular space] -> Carboxycelecoxib Glucuronide [cytosol] + H+ [cytosol]. Glucuronate transport in via proton symport Carboxycelecoxib Glucuronide, no gene assigned.
- Carboxycelecoxib [cytosol] -> Carboxycelecoxib [extracellular space]. beta-glucuronidase reaction product export Carboxycelecoxib, no gene assigned.
- Celecoxib Glucuronide [extracellular space] + H+ [extracellular space] -> Celecoxib Glucuronide [cytosol] + H+ [cytosol]. Glucuronate transport in via proton symport Celecoxib Glucuronide, no gene assigned.
- Celecoxib [cytosol] -> Celecoxib [extracellular space]. beta-glucuronidase reaction product export Celecoxib, no gene assigned.
- Clopidogrel Carboxylic Acid [cytosol] -> Clopidogrel Carboxylic Acid [extracellular space]. beta-glucuronidase reaction product export Clopidogrel Carboxylic Acid, no gene assigned.
- Clopidogrel Acyl-Beta-D-Glucuronide [extracellular space] + H+ [extracellular space] -> Clopidogrel Acyl-Beta-D-Glucuronide [cytosol] + H+ [cytosol]. Glucuronate transport in via proton symport Clopidogrel Acyl-Beta-D-Glucuronide, no gene assigned.
- CO2 [extracellular space] <-> CO2 [cytosol]. CO2 Transporter via Diffusion, no gene assigned.
- Co2+ [cytosol] <-> Co2+ [extracellular space]. cobalt transport in/out via permease (no H+), encoded by SAG0087_RS120165 or SAG0087_RS0110945 or SAG0087_RS113970.
- ATP [cytosol] + L-Carnitine [extracellular space] + H2O [cytosol] -> ADP [cytosol] + L-Carnitine [cytosol] + H+ [cytosol] + phosphate [cytosol]. L-carnitine transport via ABC system, encoded by SAG0087_RS118265 and SAG0087_RS118260 and SAG0087_RS118255 and SAG0087_RS118270.
- cerivastatin-M1 [cytosol] -> cerivastatin-M1 [extracellular space]. beta-glucuronidase reaction product export cerivastatin-M1, no gene assigned.
- cerivastatin-M23 [cytosol] -> cerivastatin-M23 [extracellular space]. beta-glucuronidase reaction product export cerivastatin-M23, no gene assigned.
- ATP [cytosol] + crotonobetaine [extracellular space] + H2O [cytosol] -> ADP [cytosol] + crotonobetaine [cytosol] + H+ [cytosol] + phosphate [cytosol]. Crotono-betaine ABC transport, encoded by SAG0087_RS116580 and SAG0087_RS116580 and SAG0087_RS116575.
- cerivastatin-M1-glucuronide [extracellular space] + H+ [extracellular space] -> cerivastatin-M1-glucuronide [cytosol] + H+ [cytosol]. Glucuronate transport in via proton symport cerivastatin-M1-glucuronide, no gene assigned.
- cerivastatin-M23-glucuronide [extracellular space] + H+ [extracellular space] -> cerivastatin-M23-glucuronide [cytosol] + H+ [cytosol]. Glucuronate transport in via proton symport cerivastatin-M23-glucuronide, no gene assigned.
- ATP [cytosol] + L-cysteine [extracellular space] + H2O [cytosol] -> ADP [cytosol] + L-cysteine [cytosol] + H+ [cytosol] + phosphate [cytosol]. L-cysteine transport via ABC system (EC 3.6.3.21), encoded by 1154820.3.1443_19.peg or 1154820.3.1665_19.peg or 1154820.3.1666_20.peg.
- Deaminated Amiodarone Glucuronide (M14) [extracellular space] + H+ [extracellular space] -> Deaminated Amiodarone Glucuronide (M14) [cytosol] + H+ [cytosol]. Glucuronate transport in via proton symport Deaminated Amiodarone Glucuronide (M14), no gene assigned.